One subsystem of 1338035.3 (emmamglass/PATHGENN), a genome-scale metabolic model of Campylobacter jejuni 32488: 23 reactions and 21 genes.
The model file names no subsystems; reactions are grouped by the subsystem or pathway that their identifiers have in BiGG, VMH, KEGG or MetaCyc, so a group may be only a fragment of its pathway.
The model names genes by KEGG entries, such as aae:aq_2114. These are probably homologs, not this organism's own genes.

reaction | equation | compartment | EC | gene rule | PMID
5-Methylthio-5-deoxy-D-ribose-1-phosphate ketol-isomerase | methylthioribose-1-phosphate <-> methylthioribulose-1-phosphate | cytosol | 5.3.1.23 | aae:aq_2114 | -
Serine Acetyltransferase | Acetyl-CoA + L-Serine <-> O-Acetyl-L-serine + CoA | cytosol | 2.3.1.30 | cjl:PJ17_03700 or lic:LIC_12184 | -
Cysteine Synthase | H2S + O-Acetyl-L-serine -> Acetate + L-Cysteine | cytosol | 2.5.1.47, 2.5.1.65 | cje:Cj0912c | -
CGT | Mercaptopyruvate + L-Glutamate <-> 2-Oxoglutarate + L-Cysteine | cytosol | 2.6.1.1, 2.6.1.3 | cjl:PJ17_03695 | -
L-Cysteate:2-oxoglutarate aminotransferase | L-Cysteate + 2-Oxoglutarate <-> 3-Sulfopyruvate + L-Glutamate | cytosol | 2.6.1.1 | cjl:PJ17_03695 | -
3-Sulfino-L-Alanine:2-Oxoglutarate Aminotransferase | 3-Sulfinoalanine + 2-Oxoglutarate <-> 3-Sulfinopyruvate + L-Glutamate | cytosol | 2.6.1.1 | cjl:PJ17_03695 | -
(R)-2-hydroxyacid:NAD+ oxidoreductase | (2R)-3-Sulfolactate + NAD <-> NADH + H+ + 3-Sulfopyruvate | cytosol | 1.1.1.272, 1.1.1.337 | cje:Cj0532 | -
L-Cysteine Hydrogen-Sulfide-Lyase (Deaminating; Pyruvate-Forming) | H2O + L-Cysteine -> NH3 + Pyruvate + H+ + H2S | cytosol | 4.1.99.1, 4.4.1.1, 4.4.1.28 | cjq:UC78_1336 | -
L-Cystine L-Cysteine-Lyase (Deaminating) | L-Cystine + H2O <-> Thiocysteine + NH3 + Pyruvate | cytosol | 4.4.1.1, 4.4.1.8 | cjq:UC78_1336 | -
O-Acetyl-L-Homoserine:Hydrogen Sulfide S-(3-Amino-3-Carboxypropyl)Transferase | H2S + O-Acetyl-L-homoserine -> Acetate + Homocysteine | cytosol | 2.5.1.49, 4.2.99.10 | cjer:H730_09975 | -
5-Methyltetrahydropteroyltriglutamate---Homocysteine S-Methyltransferase | Homocysteine + 5-Methyltetrahydropteroyltri-L-glutamate -> Tetrahydropteroyltri-L-glutamate + L-Methionine | cytosol | 2.1.1.14 | cjz:M635_01695 | -
Methionine Adenosyltransferase | L-Methionine + H2O + ATP -> Phosphate + PPi + S-Adenosyl-L-methionine + H+ | cytosol | 2.5.1.6 | cje:Cj1096c | -
DNA (cytosine-5-)-methyltransferase | DNA cytosine + S-Adenosyl-L-methionine <-> DNA 5-methylcytosine + S-Adenosyl-homocysteine + H+ | cytosol | 2.1.1.37 | mgy:MGMSRv2__4029 or cjz:M635_00720 or dsw:QR90_05065 | -
S-Adenosyl-L-homocysteine homocysteinylribohydrolase | H2O + S-Adenosyl-homocysteine <-> S-Ribosylhomocysteine + Adenine | cytosol | 3.2.2.9 | ctak:4412677_00182 or cjn:ICDCCJ07001_110 | -
5'-methylthioadenosine nucleosidase | 5-Methylthioadenosine + H2O <-> 5-Methylthio-D-ribose + Adenine | cytosol | 3.2.2.16, 3.2.2.9 | ctak:4412677_00182 or cjn:ICDCCJ07001_110 | -
S-(5-deoxy-D-ribos-5-yl)-L-homocysteine homocysteine-lyase[(4S)-4,5-dihydroxypentan-2,3-dione-forming] | S-Ribosylhomocysteine -> N-(3-Oxododecanoyl)homoserine lactone + Homocysteine | cytosol | 4.4.1.21 | cje:Cj1198 | -
5-Methyltetrahydrofolate:L-homocysteine S-methyltransferase | 5-Methyltetrahydrofolate + Homocysteine <-> L-Methionine + Tetrahydrofolate | cytosol | 2.1.1.13 | daa:AKL17_2636 | -
L-Methionine methanethiol-lyase (deaminating) | H2O + L-Methionine -> MTTL + NH3 + 2-Oxobutyrate | cytosol | 4.4.1.11 | cbi:CLJ_B0032 | -
Homoserine O-Succinyltransferase | Succinyl-CoA + L-Homoserine -> O-Succinyl-L-homoserine + CoA | cytosol | 2.3.1.46 | cje:Cj1726c | -
Acetyl-CoA:L-homoserine O-acetyltransferase | Acetyl-CoA + L-Homoserine -> O-Acetyl-L-homoserine + CoA | cytosol | 2.3.1.31 | cje:Cj1726c | -
Beta-cystathionase | (2R)-2-azaniumyl-4-{[(2R)-2-azaniumyl-2-carboxylatoethyl]sulfanyl}butanoate + H2O -> NH3 + Pyruvate + Homocysteine | cytosol | 4.4.1.8 | cjq:UC78_1336 | -
L-Serine hydro-lyase (deaminating) | L-Serine <-> Dehydroalanine + H2O | cytosol | 4.3.1.17 | cje:Cj1624c | -
3-Mercaptolactate:NAD+ oxidoreductase | 3-Mercaptolactate + NAD <-> NADH + H+ + Mercaptopyruvate | cytosol | 1.1.1.27 | cjz:M635_01525 | -

Genes: aae:aq_2114, mgy:MGMSRv2__4029, cjz:M635_00720, dsw:QR90_05065, cjl:PJ17_03700, lic:LIC_12184, ctak:4412677_00182, cjn:ICDCCJ07001_110, cje:Cj1096c, cjz:M635_01695, daa:AKL17_2636, cje:Cj1198, cje:Cj0912c, cbi:CLJ_B0032, cje:Cj1726c, cjl:PJ17_03695, cjq:UC78_1336, cje:Cj0532, cje:Cj1624c, cjer:H730_09975, cjz:M635_01525

Subsystem: Cysteine and methionine metabolism